Cardiolipin Biosynthesis CL(i-13:0/i-19:0/i-21:0/i-16:0) (SMP0059458, PW060397)

Organism: Homo sapiens
Category: Disease

Steps:
1. NADH + Dihydroxyacetone phosphate + Hydrogen Ion => NAD + Glycerol 3-phosphate; enzyme: Glycerol-3-phosphate dehydrogenase [NAD(+)], cytoplasmic (GPD1)
2. Isotridecanoyl-CoA + Glycerol 3-phosphate => Coenzyme A + LPA(i-13:0/0:0); enzyme: Glycerol-3-phosphate acyltransferase 1, mitochondrial (GPAM)
3. LPA(i-13:0/0:0) + Isononadecanoyl-CoA => Coenzyme A + PA(i-13:0/i-19:0); enzyme: 1-acyl-sn-glycerol-3-phosphate acyltransferase epsilon (AGPAT5)
4. Cytidine triphosphate + PA(i-13:0/i-19:0) => CDP-DG(i-13:0/i-19:0) + Pyrophosphate; enzyme: Phosphatidate cytidylyltransferase 2 (CDS2); EC 2.7.7.41
5. CDP-DG(i-13:0/i-19:0) + Glycerol 3-phosphate => PGP(i-13:0/i-19:0) + Cytidine monophosphate; enzyme: CDP-diacylglycerol--glycerol-3-phosphate 3-phosphatidyltransferase, mitochondrial (PGS1); EC 2.7.8.5
6. PGP(i-13:0/i-19:0) + Water => PG(i-13:0/i-19:0) + Phosphate; enzyme: Phosphatidylglycerophosphatase and protein-tyrosine phosphatase 1 (PTPMT1)
7. PG(i-13:0/i-19:0) + CDP-DG(i-21:0/i-16:0) => Cytidine monophosphate + CL(i-13:0/i-19:0/i-21:0/i-16:0); enzyme: Cardiolipin synthase (CRLS1)

Linked pathways:
Glycolysis via Dihydroxyacetone phosphate

Proteins:
Phosphatidate cytidylyltransferase 2 (CDS2, O95674); Cardiolipin synthase (CRLS1, Q9UJA2); CDP-diacylglycerol--glycerol-3-phosphate 3-phosphatidyltransferase, mitochondrial (PGS1, Q32NB8); Glycerol-3-phosphate acyltransferase 1, mitochondrial (GPAM, Q9HCL2); Glycerol-3-phosphate dehydrogenase [NAD(+)], cytoplasmic (GPD1, P21695); Phosphatidylglycerophosphatase and protein-tyrosine phosphatase 1 (PTPMT1, Q8WUK0); 1-acyl-sn-glycerol-3-phosphate acyltransferase epsilon (AGPAT5, Q9NUQ2)

Metabolites:
CDP-DG(i-13:0/i-19:0); CDP-DG(i-21:0/i-16:0); CL(i-13:0/i-19:0/i-21:0/i-16:0); Coenzyme A; Cytidine monophosphate; Cytidine triphosphate; Dihydroxyacetone phosphate; Glycerol 3-phosphate; Hydrogen Ion; Isononadecanoyl-CoA; Isotridecanoyl-CoA; LPA(i-13:0/0:0); NAD; NADH; PA(i-13:0/i-19:0); PG(i-13:0/i-19:0); PGP(i-13:0/i-19:0); Phosphate; Pyrophosphate; Water

Summary:
Cardiolipin (CL) is an important component of the inner mitochondrial membrane where it constitutes about 20% of the total lipid composition. It is essential for the optimal function of numerous enzymes that are involved in mitochondrial energy metabolism. (Wikipedia) Cardiolipin biosynthesis occurs mainly in the mitochondria, but there also exists an alternative synthesis route for CDP-diacylglycerol that takes place in the endoplasmic reticulum. This second route may supplement this pathway. All membrane-localized enzymes are coloured dark green in the image. First, dihydroxyacetone phosphate (or glycerone phosphate) from glycolysis is used by the cytosolic enzyme glycerol-3-phosphate dehydrogenase [NAD(+)] to synthesize sn-glycerol 3-phosphate. Second, the mitochondrial outer membrane enzyme glycerol-3-phosphate acyltransferase esterifies an acyl-group to the sn-1 position of sn-glycerol 3-phosphate to form 1-acyl-sn-glycerol 3-phosphate (lysophosphatidic acid or LPA). Third, the enzyme 1-acyl-sn-glycerol-3-phosphate acyltransferase converts LPA into phosphatidic acid (PA or 1,2-diacyl-sn-glycerol 3-phosphate) by esterifying an acyl-group to the sn-2 position of the glycerol backbone. PA is then transferred to the inner mitochondrial membrane to continue cardiolipin synthesis. Fourth, magnesium-dependent phosphatidate cytidylyltransferase catalyzes the conversion of PA into CDP-diacylglycerol. Fifth, CDP-diacylglycerol--glycerol-3-phosphate 3-phosphatidyltransferase synthesizes phosphatidylglycerophosphate (PGP). Sixth, phosphatidylglycerophosphatase and protein-tyrosine phosphatase dephosphorylates PGP to form phosphatidylglycerol (PG). Last, cardiolipin synthase catalyzes the synthesis of cardiolipin by transferring a phosphatidyl group from a second CDP-diacylglycerol to PG. It requires a divalent metal cation cofactor. Newly synthesized cardiolipins undergo remodeling, a process carried out by the enzyme tafazzin. A mutated tafazzin gene disrupts this post-synthetic remodeling and causes Barth syndrome (BTHS), an X-linked human disease (PMID: 16973164). BTHS patients seem to lack acyl specificity and consequently, many potential cardiolipin species can exist (PMID: 16226238).

References:
PMID 16678169, PMID 21173190, PMID 22409430, PMID 18238778, PMID 16460752, PMID 24549054, PMID 7772607, PMID 14702039, PMID 17974005